Aromatic Compounds Degradation, B Ketoadipate pathway in Clostridium phoceensis GD3
Subsystem of EMBL GEMs Clostridium phoceensis GD3, a genome-scale metabolic model of Clostridium phoceensis GD3. It holds 5 reactions and 1 gene.
The model file names no subsystems; reactions are grouped by the subsystem or pathway that their identifiers have in BiGG, VMH, KEGG or MetaCyc, so a group may be only a fragment of its pathway.

1. Dehydroshikimate dehydratase (DHSKDH), EC 4.2.1.118
   3-Dehydroshikimate -> H2O + 3,4-Dihydroxybenzoate  (cytosol)

2. Protocatechuate 3 4 dioxygenase (PCADYOX), EC 1.13.11.3
   O2 + 3,4-Dihydroxybenzoate -> 2 H+ + Cis,cis-Butadiene-1,2,4-tricarboxylate  (cytosol)

3. MUCCY kt (MUCCY_kt), EC 5.5.1.2
   H+ + Cis,cis-Butadiene-1,2,4-tricarboxylate -> 4-Carboxymuconolactone  (cytosol)

4. 3-oxoadipate enol-lactone hydrolase (OXOAEL), EC 3.1.1.24
   H2O + 5-Oxo-4,5-dihydrofuran-2-acetate -> H+ + 3-Oxoadipate  (cytosol)
   Genes: WP_050623766.1

5. 3-oxoadipate CoA-transferase (3OADPCOAT), EC 2.8.3.6
   Succinyl-CoA + 3-Oxoadipate -> 3-Oxoadipyl-CoA + Succinate  (cytosol)